Bifidobacterium breve DSM 20213 (Lishijiagg/GEM_for_AI_training): Propanoate metabolism
Organism: Bifidobacterium breve DSM 20213 = JCM 1192
6 reactions and 10 genes.
The model file names no subsystems; reactions are grouped by the subsystem or pathway that their identifiers have in BiGG, VMH, KEGG or MetaCyc, so a group may be only a fragment of its pathway.

1. 2-Hydroxybutyrate:NAD+ Oxidoreductase (2HBO), EC 1.1.1.27
   2-Hydroxybutyrate + NAD+ <=> 2-Oxobutanoate + H+ + NADH  (cytosol)
   Genes: BBBR_RS06755 [WP_003830428.1] or BBBR_RS06755 or BBBR_RS04770 [WP_003829343.1] or BBBR_RS04770

2. Acetoacetyl Coenzyme A:Acetate Coa-Transferase (AACOAT), EC 6.2.1.16
   Acetoacetate + ATP-energy + CoA => Acetoacetyl-CoA + AMP + Diphosphate  (cytosol)
   Genes: unknown gene and (BBBR_RS01825 or BBBR_RS05345 or BBBR_RS04455 or BBBR_RS07555)

3. 3-Oxopropanoate:NADP+ oxidoreductase (decarboxylating, CoA-acetylating) (MMSAD5)
   CoA + 3-oxopropanoate + NADP+ <=> H+ + Malonyl-CoA + NADPH  (cytosol)
   Genes: asd [BBBR_RS00685] or asd [WP_016462094.1]

4. Malonyl CoA pyruvate carboxytransferase (MALCOAPYRCT)
   Malonyl-CoA + Pyruvate <=> Acetyl-CoA + Oxaloacetate  (cytosol)
   Genes: pyrB [BBBR_RS04640] or pyrB [WP_003829313.1]

5. S 2 Methyl 3 oxopropanoyl CoA pyruvate carboxyltransferase (PYRCT)
   (S)-Methylmalonyl Coenzyme A + Pyruvate <=> Oxaloacetate + Propionyl-CoA  (cytosol)
   Genes: pyrB [BBBR_RS04640] or pyrB [WP_003829313.1]

6. Propanoyl-CoA:acetyl-CoA C-acyltransferase (PPCOACAT)
   Choloyl-CoA(4-) + Propionyl-CoA <=> 24-oxo-25(R)-trihydroxycoprostanoyl-CoA + CoA  (cytosol)
   Genes: BBBR_RS02840 or BBBR_RS02835 [WP_003828679.1] or BBBR_RS02835

Genes: BBBR_RS06755, BBBR_RS04770, BBBR_RS01825, BBBR_RS05345, BBBR_RS04455, BBBR_RS07555, pyrB, asd, BBBR_RS02840, BBBR_RS02835